A KEGG organism pathway
Organism: Pseudomonas putida W619 (Prokaryotes > Bacteria > other Gammaproteobacteria > Pseudomonas)
Genes are placed on KEGG's reference pathway by orthology. The organism may not use every step.

## Reaction sequence 1 (genes listed for only part of it)
Step 1: L-Aspartate => 4-Phospho-L-aspartate. ATP + L-Aspartate <=> ADP + 4-Phospho-L-aspartate (R00480, EC 2.7.2.4). Catalysed by aspartate kinase: PputW619_3762.
Step 2: 4-Phospho-L-aspartate => L-Aspartate 4-semialdehyde. L-Aspartate 4-semialdehyde + Orthophosphate + NADP+ <=> 4-Phospho-L-aspartate + NADPH + H+ (R02291, EC 1.2.1.11). Catalysed by aspartate-semialdehyde dehydrogenase: PputW619_1552.
Step 3: L-Aspartate 4-semialdehyde <=> L-Homoserine. L-Homoserine + NAD+ <=> L-Aspartate 4-semialdehyde + NADH + H+ (R01773, EC 1.1.1.3). Catalysed by homoserine dehydrogenase: PputW619_4149. Alternatively: L-Homoserine + NADP+ <=> L-Aspartate 4-semialdehyde + NADPH + H+ (R01775, EC 1.1.1.3). Catalysed by homoserine dehydrogenase: PputW619_4149.
Step 4: L-Homoserine <=> O-Succinyl-L-homoserine. Succinyl-CoA + L-Homoserine <=> CoA + O-Succinyl-L-homoserine (R01777, EC 2.3.1.46). Catalysed by homoserine O-acetyltransferase/O-succinyltransferase: PputW619_0368.
Step 5: O-Succinyl-L-homoserine => L-Cystathionine. Reaction R03260. No gene is listed for this step.
Step 6: From the product of step 3: L-Homoserine => O-Phospho-L-homoserine. Reaction R01771. No gene is listed for this step.
Step 7: O-Phospho-L-homoserine => L-Cystathionine. Reaction R13363. No gene is listed for this step.
Step 8: L-Cystathionine => L-Homocysteine. L-Cystathionine + H2O <=> L-Homocysteine + Ammonia + Pyruvate (R01286, EC 4.4.1.13). Catalysed by cysteine-S-conjugate beta-lyase: PputW619_3674.
Step 9: L-Homocysteine => L-Methionine. 5-Methyltetrahydrofolate + L-Homocysteine <=> Tetrahydrofolate + L-Methionine (R00946, EC 2.1.1.13). Catalysed by 5-methyltetrahydrofolate--homocysteine methyltransferase: PputW619_1888. Alternatively: 5-Methyltetrahydropteroyltri-L-glutamate + L-Homocysteine <=> Tetrahydropteroyltri-L-glutamate + L-Methionine (R04405, EC 2.1.1.14). Catalysed by 5-methyltetrahydropteroyltriglutamate--homocysteine methyltransferase: PputW619_0802.

## Reaction sequence 2 (genes listed for only part of it)
Step 1: L-Methionine => S-Adenosyl-L-methionine. Orthophosphate + Diphosphate + S-Adenosyl-L-methionine <=> ATP + L-Methionine + H2O (R00177, EC 2.5.1.6). Catalysed by S-adenosylmethionine synthetase: PputW619_0499.
Step 2: S-Adenosyl-L-methionine => S-Adenosyl-L-homocysteine. S-Adenosyl-L-methionine + DNA cytosine <=> S-Adenosyl-L-homocysteine + 5-Methylcytosine in DNA (R04858, EC 2.1.1.37). Catalysed by DNA (cytosine-5)-methyltransferase 1: PputW619_0680.
Step 3: S-Adenosyl-L-homocysteine => L-Homocysteine. S-Adenosyl-L-homocysteine + H2O <=> Adenosine + L-Homocysteine (R00192, EC 3.13.2.1). Catalysed by adenosylhomocysteinase: PputW619_0489.
Step 4: L-Serine + L-Homocysteine => L-Cystathionine. Reaction R01290. No gene is listed for this step.

## Further reactions
- 5'-Methylthioadenosine => 5-Methylthio-D-ribose. 5'-Methylthioadenosine + H2O <=> Adenine + 5-Methylthio-D-ribose (R01401, EC 3.2.2.9). Catalysed by adenosylhomocysteine nucleosidase: PputW619_2657.
- 5'-Methylthioadenosine => S-Methyl-5-thio-D-ribose 1-phosphate. 5'-Methylthioadenosine + Orthophosphate <=> Adenine + S-Methyl-5-thio-D-ribose 1-phosphate (R01402, EC 2.4.2.28). Catalysed by purine-nucleoside/S-methyl-5'-thioadenosine phosphorylase / adenosine deaminase: PputW619_4546.
- S-Methyl-5-thio-D-ribose 1-phosphate <=> S-Methyl-5-thio-D-ribulose 1-phosphate (R04420, EC 5.3.1.23). Catalysed by methylthioribose-1-phosphate isomerase: PputW619_1373.
- 1,2-Dihydroxy-5-(methylthio)pent-1-en-3-one => 4-Methylthio-2-oxobutanoic acid. 1,2-Dihydroxy-5-(methylthio)pent-1-en-3-one + Oxygen <=> 4-Methylthio-2-oxobutanoic acid + Formate (R07364, EC 1.13.11.54). Catalysed by 1,2-dihydroxy-3-keto-5-methylthiopentene dioxygenase: PputW619_1440.
- 4-Methylthio-2-oxobutanoic acid => L-Methionine. 4-Methylthio-2-oxobutanoic acid + L-Glutamate <=> L-Methionine + 2-Oxoglutarate (R07396, EC 2.6.1.57). Catalysed by aromatic-amino-acid transaminase: PputW619_1538, PputW619_2805.
- S-Adenosyl-L-homocysteine => S-Ribosyl-L-homocysteine. S-Adenosyl-L-homocysteine + H2O <=> S-Ribosyl-L-homocysteine + Adenine (R00194, EC 3.2.2.9). Catalysed by adenosylhomocysteine nucleosidase: PputW619_2657.
- L-Cystathionine <=> L-Cysteine. L-Cystathionine + H2O <=> L-Cysteine + Ammonia + 2-Oxobutanoate (R01001, EC 4.4.1.1). Catalysed by cystathionine gamma-lyase: PputW619_3903.
- L-Serine <=> O-Acetyl-L-serine. L-Serine + Acetyl-CoA <=> O-Acetyl-L-serine + CoA (R00586, EC 2.3.1.30). Catalysed by serine O-acetyltransferase: PputW619_2909, PputW619_4338, PputW619_4984.
- L-Methionine => Methanethiol. L-Methionine + H2O <=> Methanethiol + Ammonia + 2-Oxobutanoate (R00654, EC 4.4.1.11). Catalysed by methionine-gamma-lyase: PputW619_0915.
- 5'-Methylthioadenosine => 5'-S-Methyl-5'-thioinosine. 5'-Methylthioadenosine + H2O <=> 5'-S-Methyl-5'-thioinosine + Ammonia (R09660, EC 3.5.4.31). Catalysed by 5-methylthioadenosine/S-adenosylhomocysteine deaminase: PputW619_3139.
- 1,2-Dihydroxy-5-(methylthio)pent-1-en-3-one => 3-(Methylthio)propanoate. 1,2-Dihydroxy-5-(methylthio)pent-1-en-3-one + Oxygen <=> 3-(Methylthio)propanoate + Formate + CO (R07363, EC 1.13.11.53). Catalysed by 1,2-dihydroxy-3-keto-5-methylthiopentene dioxygenase: PputW619_1440.
- S-Inosyl-L-homocysteine => S-Adenosyl-L-homocysteine. S-Adenosyl-L-homocysteine + H2O <=> S-Inosyl-L-homocysteine + Ammonia (R00193, EC 3.5.4.28). Catalysed by 5-methylthioadenosine/S-adenosylhomocysteine deaminase: PputW619_3139.
- L-Homoserine => O-Acetyl-L-homoserine. Acetyl-CoA + L-Homoserine <=> CoA + O-Acetyl-L-homoserine (R01776, EC 2.3.1.31). Catalysed by homoserine O-acetyltransferase/O-succinyltransferase: PputW619_0368.
- 2-Oxobutanoate <=> (S)-2-Aminobutanoate. (S)-2-Aminobutanoate + 2-Oxoglutarate <=> 2-Oxobutanoate + L-Glutamate (R10991, EC 2.6.1.42). Catalysed by branched-chain amino acid aminotransferase: PputW619_2410.
- (S)-2-Aminobutanoate => gamma-L-Glutamyl-L-2-aminobutyrate. ATP + L-Glutamate + (S)-2-Aminobutanoate <=> ADP + Orthophosphate + gamma-L-Glutamyl-L-2-aminobutyrate (R10993, EC 6.3.2.2). Catalysed by glutamate---cysteine ligase: PputW619_4969.
- O-Succinyl-L-homoserine => L-Homocysteine. O-Succinyl-L-homoserine + Hydrogen sulfide <=> L-Homocysteine + Succinate (R01288, EC 2.5.1.-). Catalysed by O-succinylhomoserine sulfhydrylase: PputW619_1562.
- L-Cysteine <=> Pyruvate. L-Cysteine + H2O <=> Hydrogen sulfide + Pyruvate + Ammonia (R00782, EC 4.4.1.1, 4.4.1.13). Catalysed by cystathionine gamma-lyase: PputW619_3903; cysteine-S-conjugate beta-lyase: PputW619_3674.
- Mercaptopyruvate => Pyruvate. Mercaptopyruvate + Thioredoxin <=> Hydrogen sulfide + Pyruvate + Thioredoxin disulfide (R03105, EC 2.8.1.2). Catalysed by thiosulfate/3-mercaptopyruvate sulfurtransferase: PputW619_0347, PputW619_4699.
- L-Cystine => Thiocysteine. L-Cystine + H2O <=> Pyruvate + Ammonia + Thiocysteine (R02408, EC 4.4.1.1, 4.4.1.13). Catalysed by cystathionine gamma-lyase: PputW619_3903; cysteine-S-conjugate beta-lyase: PputW619_3674.
- L-Serine => Dehydroalanine. L-Serine <=> Dehydroalanine + H2O (R00590, EC 4.3.1.17). Catalysed by L-serine dehydratase: PputW619_2900, PputW619_3319, PputW619_4231, PputW619_4911; L-serine/L-threonine ammonia-lyase: PputW619_2128.
- O-Phospho-L-serine <=> 3-Phosphonooxypyruvate. O-Phospho-L-serine + 2-Oxoglutarate <=> 3-Phosphonooxypyruvate + L-Glutamate (R04173, EC 2.6.1.52). Catalysed by phosphoserine aminotransferase: PputW619_1375.
- 3-Phosphonooxypyruvate <=> 3-Phospho-D-glycerate. 3-Phospho-D-glycerate + NAD+ <=> 3-Phosphonooxypyruvate + NADH + H+ (R01513, EC 1.1.1.95). Catalysed by D-3-phosphoglycerate dehydrogenase / 2-oxoglutarate reductase: PputW619_0310.
- L-Methionine S-oxide => L-Methionine. L-Methionine + Thioredoxin disulfide + H2O <=> L-Methionine S-oxide + Thioredoxin (R02025, EC 1.8.4.14). Catalysed by L-methionine (R)-S-oxide reductase: PputW619_1486.

## Other genes on the map
- PputW619_3871: cysteine synthase
- PputW619_1215: cysteine synthase

This pathway is Cysteine and methionine metabolism - Pseudomonas putida W619.
KEGG pathway ppw00270
Class: Metabolism > Amino acid metabolism

## Modules complete in this genome
- Cysteine biosynthesis, serine => cysteine (M00021)
